One subsystem of Nostoc-punctiforme (paromita98/RECONSTRUCTION-OF-GENOME-SCALE-METABOLIC-MODEL), a genome-scale metabolic model of Nostoc punctiforme: 5 reactions and 2 genes.

1. ATP:sulfate adenylyltransferase, EC 2.7.7.4
   ATP + Sulfate <=> PPi + APS  (cytosol)
   Genes: NC_010628_1_6725392_6726510

2. AMP,sulfite:thioredoxin-disulfide oxidoreductase(adenosine-5'-phosphosulfate-forming), EC 1.8.4.10
   APS + trdrd => H+ + AMP + Sulfite + trdox  (cytosol)

3. hydrogen-sulfide:NADP+ oxidoreductase, EC 1.8.1.2
   3 H+ + 3 NADPH + Sulfite => 3 H2O + 3 NADP + H2S  (cytosol)
   Genes: NC_010628_1_960597_962276

4. Hydrogen selenide:NADP+ oxidoreductase, EC 1.8.1.2
   3 H2O + 4 NADP + Selenide <=> 2 H+ + 4 NADPH + Selenite  (cytosol)
   Genes: NC_010628_1_960597_962276

5. ATP:selenate adenylyltransferase, EC 2.7.7.4
   ATP + Selenate => PPi + H+ + Adenylylselenate  (cytosol)
   Genes: NC_010628_1_6725392_6726510

Subsystem: assimilatory sulfate reduction III